AGORA 1.03 Bacillus infantis NRRL B-14911: Glycerophospholipid metabolism (part 1 of 2)
Organism: Bacillus infantis NRRL B-14911
178 reactions and 32 genes.

1. 14-methyl-hexa-decanoyl-ACP[acyl-carrier-protein] transferase (AIHPDCOATA)
   14-methyl-hexa-decanoyl-ACP + CoA <=> acyl carrier protein + fa12coa,Anteiso-C17:0 CoA Anteisoheptadecanoyl-CoA  (cytosol)
   Genes: g.210869.CDS.1688

2. 2-methylbutanoyl-CoA[acyl-carrier-protein] transferase (2MBCOATA)
   2-methylbutanoyl-CoA(4-) + acyl carrier protein <=> 2-methylbutanoyl-ACP,2-methylbutyryl-ACP + CoA  (cytosol)
   Genes: g.210869.CDS.1688

3. 12-methyl-tetra-decanoyl-ACP[acyl-carrier-protein] transferase (AIPDCOATA)
   12-methyl-tetra-decanoyl-ACP + CoA <=> acyl carrier protein + fa4coa,Anteiso-C15:0 CoA Anteisopentadecanoyl-CoA  (cytosol)
   Genes: g.210869.CDS.1688

4. 2-methylpropionyl-CoA[acyl-carrier-protein] transferase (IBCOATA)
   acyl carrier protein + isobutyryl-CoA(4-) <=> 2-methylpropionyl-ACP,isobutyryl-ACP + CoA  (cytosol)
   Genes: g.210869.CDS.1688

5. 14-methyl-pentadecanoyl-ACP[acyl-carrier-protein] transferase (IHDCOATA)
   14-methyl-pentadecanoyl-ACP + CoA <=> acyl carrier protein + fa6coa,Iso-C16:0 CoA Isohexadecanoyl-CoA  (cytosol)
   Genes: g.210869.CDS.1688

6. 15-methyl-hexa-decanoyl-ACP[acyl-carrier-protein] transferase (IHPDCOATA)
   15-methyl-hexa-decanoyl-ACP + CoA <=> acyl carrier protein + fa11coa, Iso-C17:0 CoA Isoheptadecanoyl-CoA  (cytosol)
   Genes: g.210869.CDS.1688

7. 13-methyl-tetra-decanoyl-ACP[acyl-carrier-protein] transferase (IPDCOATA)
   13-methyl-tetra-decanoyl-ACP + CoA <=> acyl carrier protein + fa3coa,Iso-C15:0 CoA Isopentadecanoyl-CoA  (cytosol)
   Genes: g.210869.CDS.1688

8. 12-methyl-tridecanoyl-ACP[acyl-carrier-protein] transferase (ITDCOATA)
   12-methyl-tridecanoyl-ACP + CoA <=> acyl carrier protein + fa1coa,Iso-C14:0 CoA Isotetradecanoyl-CoA  (cytosol)
   Genes: g.210869.CDS.1688

9. 3-methylbutanoyl-CoA[acyl-carrier-protein] transferase (IVCOATA)
   acyl carrier protein + Isovaleryl-CoA <=> 3-methylbutanoyl-ACP,isovaleryl-ACP + CoA  (cytosol)
   Genes: g.210869.CDS.1688

10. hexadecanoyl-ACP[acyl-carrier-protein] transferase (PMTCOATA)
   CoA + Palmitoyl-ACP (n-C16:0ACP) <=> acyl carrier protein + Palmitoyl-CoA (n-C16:0CoA)  (cytosol)
   Genes: g.210869.CDS.1688

11. stearyl-ACP[acyl-carrier-protein] transferase (STCOATA)
   CoA + Octadecanoyl-ACP (n-C18:0ACP) <=> acyl carrier protein + Stearoyl-CoA (n-C18:0CoA)  (cytosol)
   Genes: g.210869.CDS.1688

12. tetradecanoyl-ACP[acyl-carrier-protein] transferase (TDCOATA)
   CoA + Myristoyl-ACP (n-C14:0ACP) <=> acyl carrier protein + Tetradecanoyl-CoA (n-C14:0CoA)  (cytosol)
   Genes: g.210869.CDS.1688

13. myristoyl-1-acylglycerol-3-phosphate O-acyltransferase (ACOAAGPAT140)
   1-tetradecanoyl-sn-glycerol 3-phosphate + Tetradecanoyl-CoA (n-C14:0CoA) => CoA + 1,2-ditetradecanoyl-sn-glycerol 3-phosphate  (cytosol)
   Genes: g.210869.CDS.3493 or g.210869.CDS.2025

14. CDP-diacylglycerol synthetase (n-C14:0) (DASYN140), EC 2.7.7.41
   CTP + H+ + 1,2-ditetradecanoyl-sn-glycerol 3-phosphate => CDP-1,2-ditetradecanoylglycerol + Diphosphate  (cytosol)
   Genes: g.210869.CDS.2479

15. Phosphatidylglycerol synthase (n-C14:0) (PGSA140)
   CDP-1,2-ditetradecanoylglycerol + Glycerol 3-phosphate => CMP + H+ + Phosphatidylglycerophosphate (ditetradecanoyl, n-C14:0)  (cytosol)
   Genes: g.210869.CDS.2053

16. Phosphatidylserine syntase (n-C14:0) (PSSA140)
   CDP-1,2-ditetradecanoylglycerol + L-serine => CMP + H+ + phosphatidylserine (ditetradecanoyl, n-C14:0)  (cytosol)
   Genes: g.210869.CDS.3477 or g.210869.CDS.374

17. Phosphatidylserine decarboxylase (n-C14:0) (PSD140)
   H+ + phosphatidylserine (ditetradecanoyl, n-C14:0) => CO2 + phosphatidylethanolamine (ditetradecanoyl, n-C14:0)  (cytosol)
   Genes: g.210869.CDS.3626

18. stearoyl-1-acylglycerol-3-phosphate O-acyltransferase (ACOAAGPAT180)
   1-octadecanoyl-sn-glycerol 3-phosphate + Stearoyl-CoA (n-C18:0CoA) => CoA + 1,2-dioctadecanoyl-sn-glycerol 3-phosphate  (cytosol)
   Genes: g.210869.CDS.2025 or g.210869.CDS.3493

19. CDP-diacylglycerol synthetase (n-C18:0) (DASYN180), EC 2.7.7.41
   CTP + H+ + 1,2-dioctadecanoyl-sn-glycerol 3-phosphate => CDP-1,2-dioctadecanoylglycerol + Diphosphate  (cytosol)
   Genes: g.210869.CDS.2479

20. Phosphatidylglycerol synthase (n-C18:0) (PGSA180), EC 2.7.8.5
   CDP-1,2-dioctadecanoylglycerol + Glycerol 3-phosphate => CMP + H+ + Phosphatidylglycerophosphate (dioctadecanoyl, n-C18:0)  (cytosol)
   Genes: g.210869.CDS.2053

21. phosphatidylglycerol phosphate phosphatase (n-C18:0) (PGPP180), EC 3.1.3.27
   H2O + Phosphatidylglycerophosphate (dioctadecanoyl, n-C18:0) => Phosphatidylglycerol (dioctadecanoyl, n-C18:0) + phosphate  (cytosol)
   Genes: unknown gene

22. stearoyl-cardiolipin synthase (CLPNS180)
   2 Phosphatidylglycerol (dioctadecanoyl, n-C18:0) <=> cardiolipin (tetraoctadecanoyl, n-C18:0) + Glycerol  (cytosol)
   Genes: g.210869.CDS.1257 or g.210869.CDS.4364 or g.210869.CDS.1217 or g.210869.CDS.4375

23. myristoyl-cardiolipin synthase (CLPNS140)
   2 Phosphatidylglycerol (ditetradecanoyl, n-C14:0) <=> cardiolipin (tetratetradecanoyl, n-C14:0) + Glycerol  (cytosol)
   Genes: g.210869.CDS.1257 or g.210869.CDS.1217 or g.210869.CDS.4364 or g.210869.CDS.4375

24. palmitoyl-cardiolipin synthase (CLPNS160)
   2 Phosphatidylglycerol (dihexadecanoyl, n-C16:0) <=> cardiolipin (tetrahexadecanoyl, n-C16:0) + Glycerol  (cytosol)
   Genes: g.210869.CDS.4375 or g.210869.CDS.4364 or g.210869.CDS.1217 or g.210869.CDS.1257

25. anteisopentadecanoyl-cardiolipin synthase (CLPNSAI15)
   2 Phosphatidylglycerol (12-methyl-tetradecanoyl, anteiso-C15) <=> cardiolipin (12-methyl-tetradecanoyl, anteiso-C15) + Glycerol  (cytosol)
   Genes: g.210869.CDS.1257 or g.210869.CDS.4375 or g.210869.CDS.4364 or g.210869.CDS.1217

26. anteisoheptadecanoyl-cardiolipin synthase (CLPNSAI17)
   2 Phosphatidylglycerol (14-methyl-hexadecanoyl, anteiso-C17) <=> cardiolipin (14-methyl-hexadecanoyl, anteiso-C17) + Glycerol  (cytosol)
   Genes: g.210869.CDS.1257 or g.210869.CDS.4375 or g.210869.CDS.4364 or g.210869.CDS.1217

27. isotetradecanoyl-cardiolipin synthase (CLPNSI14)
   2 Phosphatidylglycerol (12-methyltridecanoyl, iso-C14) <=> cardiolipin (12-methyl-tridecanoyl, iso-C14) + Glycerol  (cytosol)
   Genes: g.210869.CDS.1257 or g.210869.CDS.4364 or g.210869.CDS.4375 or g.210869.CDS.1217

28. isopentadecanoyl-cardiolipin synthase (CLPNSI15)
   2 Phosphatidylglycerol (13-methyltetradecanoyl, iso-C15) <=> cardiolipin (13-methyl-tetradecanoyl, iso-C15) + Glycerol  (cytosol)
   Genes: g.210869.CDS.1217 or g.210869.CDS.4364 or g.210869.CDS.4375 or g.210869.CDS.1257

29. isohexadecanoyl-cardiolipin synthase (CLPNSI16)
   2 Phosphatidylglycerol (14-methylpentadecanoyl, iso-C16) <=> cardiolipin (14-methyl-pentadecanoyl, iso-C16) + Glycerol  (cytosol)
   Genes: g.210869.CDS.4364 or g.210869.CDS.1217 or g.210869.CDS.4375 or g.210869.CDS.1257

30. isoheptadecanoyl-cardiolipin synthase (CLPNSI17)
   2 Phosphatidylglycerol (15-methyl-hexadecanoyl, iso-C17) <=> cardiolipin (15-methyl-hexadecanoyl, iso-C17) + Glycerol  (cytosol)
   Genes: g.210869.CDS.4375 or g.210869.CDS.4364 or g.210869.CDS.1217 or g.210869.CDS.1257

31. Glycerol Kinase (GLYK), EC 2.7.1.30
   ATP + Glycerol => ADP + Glycerol 3-phosphate + H+  (cytosol)
   Genes: g.210869.CDS.5109

32. glycerol-3-phosphate acyltransferase (C12:0) (G3PAT120), EC 2.3.1.15
   Dodecanoyl-ACP (n-C12:0ACP) + Glycerol 3-phosphate => 1-acyl-sn-glycerol 3-phosphate(2-) + acyl carrier protein  (cytosol)
   Genes: (g.210869.CDS.2794 or g.210869.CDS.3811 or g.210869.CDS.32) and (g.210869.CDS.995 or g.210869.CDS.1785)

33. 1-tetradecanoyl-sn-glycerol 3-phosphate O-acyltransferase (n-C12:0) (AGPAT120), EC 2.3.1.51
   1-acyl-sn-glycerol 3-phosphate(2-) + Dodecanoyl-ACP (n-C12:0ACP) => acyl carrier protein + 1,2-didodecanoyl-sn-glycerol 3-phosphate  (cytosol)
   Genes: g.210869.CDS.3493 or g.210869.CDS.2025

34. CDP-diacylglycerol synthetase (n-C12:0) (DASYN120), EC 2.7.7.41
   CTP + H+ + 1,2-didodecanoyl-sn-glycerol 3-phosphate => CDP-1,2-didodecanoylglycerol + Diphosphate  (cytosol)
   Genes: g.210869.CDS.2479

35. Phosphatidylglycerol synthase (n-C12:0) (PGSA120), EC 2.7.8.5
   CDP-1,2-didodecanoylglycerol + Glycerol 3-phosphate => CMP + H+ + Phosphatidylglycerophosphate (didodecanoyl, n-C12:0)  (cytosol)
   Genes: g.210869.CDS.2053

36. Phosphatidylserine syntase (n-C12:0) (PSSA120), EC 2.7.8.8
   CDP-1,2-didodecanoylglycerol + L-serine => CMP + H+ + phosphatidylserine (didodecanoyl, n-C12:0)  (cytosol)
   Genes: g.210869.CDS.374 or g.210869.CDS.3477

37. Phosphatidylserine decarboxylase (n-C12:0) (PSD120), EC 4.1.1.65
   H+ + phosphatidylserine (didodecanoyl, n-C12:0) => CO2 + phosphatidylethanolamine (didodecanoyl, n-C12:0)  (cytosol)
   Genes: g.210869.CDS.3626

38. Lysophospholipase L1 (2-acylglycerophosphotidate, n-C12:0) (LPLIPAL1A120)
   1-acyl-sn-glycerol 3-phosphate(2-) + H2O => laurate + Glycerol 3-phosphate + H+  (cytosol)
   Genes: g.210869.CDS.4660

39. glycerol-3-phosphate acyltransferase (C14:0) (G3PAT140), EC 2.3.1.15
   Glycerol 3-phosphate + Myristoyl-ACP (n-C14:0ACP) => 1-tetradecanoyl-sn-glycerol 3-phosphate + acyl carrier protein  (cytosol)
   Genes: (g.210869.CDS.32 or g.210869.CDS.2794 or g.210869.CDS.3811) and (g.210869.CDS.995 or g.210869.CDS.1785)

40. 1-tetradecanoyl-sn-glycerol 3-phosphate O-acyltransferase (n-C14:0) (AGPAT140), EC 2.3.1.51
   1-tetradecanoyl-sn-glycerol 3-phosphate + Myristoyl-ACP (n-C14:0ACP) => acyl carrier protein + 1,2-ditetradecanoyl-sn-glycerol 3-phosphate  (cytosol)
   Genes: g.210869.CDS.2025 or g.210869.CDS.3493

41. Lysophospholipase L1 (2-acylglycerophosphotidate, n-C14:0) (LPLIPAL1A140)
   1-tetradecanoyl-sn-glycerol 3-phosphate + H2O => Glycerol 3-phosphate + H+ + tetradecanoate (n-C14:0)  (cytosol)
   Genes: g.210869.CDS.4660

42. glycerol-3-phosphate acyltransferase (C14:1) (G3PAT141), EC 2.3.1.15
   Glycerol 3-phosphate + cis-tetradec-7-enoyl-[acyl-carrier protein] (n-C14:1) => 1-tetradec-7-enoyl-sn-glycerol 3-phosphate + acyl carrier protein  (cytosol)
   Genes: (g.210869.CDS.1785 or g.210869.CDS.995) and (g.210869.CDS.2794 or g.210869.CDS.3811 or g.210869.CDS.32)

43. 1-tetradec-7-enoyl-sn-glycerol 3-phosphate O-acyltransferase (n-C14:1) (AGPAT141), EC 2.3.1.51
   1-tetradec-7-enoyl-sn-glycerol 3-phosphate + cis-tetradec-7-enoyl-[acyl-carrier protein] (n-C14:1) => acyl carrier protein + 1,2-ditetradec-7-enoyl-sn-glycerol 3-phosphate  (cytosol)
   Genes: g.210869.CDS.3493 or g.210869.CDS.2025

44. CDP-diacylglycerol synthetase (n-C14:1) (DASYN141), EC 2.7.7.41
   CTP + H+ + 1,2-ditetradec-7-enoyl-sn-glycerol 3-phosphate => CDP-1,2-ditetradec-7-enoylglycerol + Diphosphate  (cytosol)
   Genes: g.210869.CDS.2479

45. Phosphatidylglycerol synthase (n-C14:1) (PGSA141)
   CDP-1,2-ditetradec-7-enoylglycerol + Glycerol 3-phosphate => CMP + H+ + Phosphatidylglycerophosphate (ditetradec-7-enoyl, n-C14:1)  (cytosol)
   Genes: g.210869.CDS.2053

46. Phosphatidylserine syntase (n-C14:1) (PSSA141)
   CDP-1,2-ditetradec-7-enoylglycerol + L-serine => CMP + H+ + phosphatidylserine (ditetradec-7-enoyl, n-C14:1)  (cytosol)
   Genes: g.210869.CDS.374 or g.210869.CDS.3477

47. Phosphatidylserine decarboxylase (n-C14:1) (PSD141)
   H+ + phosphatidylserine (ditetradec-7-enoyl, n-C14:1) => CO2 + phosphatidylethanolamine (ditetradec-7-enoyl, n-C14:1)  (cytosol)
   Genes: g.210869.CDS.3626

48. Lysophospholipase L1 (2-acylglycerophosphotidate, n-C14:1) (LPLIPAL1A141)
   1-tetradec-7-enoyl-sn-glycerol 3-phosphate + H2O => Glycerol 3-phosphate + H+ + tetradecenoate (n-C14:1)  (cytosol)
   Genes: g.210869.CDS.4660

49. glycerol-3-phosphate acyltransferase (C16:0) (G3PAT160), EC 2.3.1.15
   Glycerol 3-phosphate + Palmitoyl-ACP (n-C16:0ACP) => 1-hexadecanoyl-sn-glycerol 3-phosphate + acyl carrier protein  (cytosol)
   Genes: (g.210869.CDS.32 or g.210869.CDS.3811 or g.210869.CDS.2794) and (g.210869.CDS.995 or g.210869.CDS.1785)

50. palmitoyl-1-acylglycerol-3-phosphate O-acyltransferase (ACOAAGPAT160)
   1-hexadecanoyl-sn-glycerol 3-phosphate + Palmitoyl-CoA (n-C16:0CoA) => CoA + 1,2-dihexadecanoyl-sn-glycerol 3-phosphate  (cytosol)
   Genes: g.210869.CDS.2025 or g.210869.CDS.3493

51. CDP-diacylglycerol synthetase (n-C16:0) (DASYN160), EC 2.7.7.41
   CTP + H+ + 1,2-dihexadecanoyl-sn-glycerol 3-phosphate => CDP-1,2-dihexadecanoylglycerol + Diphosphate  (cytosol)
   Genes: g.210869.CDS.2479

52. Phosphatidylglycerol synthase (n-C16:0) (PGSA160), EC 2.7.8.5
   CDP-1,2-dihexadecanoylglycerol + Glycerol 3-phosphate => CMP + H+ + Phosphatidylglycerophosphate (dihexadecanoyl, n-C16:0)  (cytosol)
   Genes: g.210869.CDS.2053

53. Phosphatidylserine syntase (n-C16:0) (PSSA160), EC 2.7.8.8
   CDP-1,2-dihexadecanoylglycerol + L-serine => CMP + H+ + phosphatidylserine (dihexadecanoyl, n-C16:0)  (cytosol)
   Genes: g.210869.CDS.3477 or g.210869.CDS.374

54. Phosphatidylserine decarboxylase (n-C16:0) (PSD160), EC 4.1.1.65
   H+ + phosphatidylserine (dihexadecanoyl, n-C16:0) => CO2 + phosphatidylethanolamine (dihexadecanoyl, n-C16:0)  (cytosol)
   Genes: g.210869.CDS.3626

55. 1-hexadecanoyl-sn-glycerol 3-phosphate O-acyltransferase (n-C16:0) (AGPAT160), EC 2.3.1.51
   1-hexadecanoyl-sn-glycerol 3-phosphate + Palmitoyl-ACP (n-C16:0ACP) => acyl carrier protein + 1,2-dihexadecanoyl-sn-glycerol 3-phosphate  (cytosol)
   Genes: g.210869.CDS.2025 or g.210869.CDS.3493

56. Lysophospholipase L1 (2-acylglycerophosphotidate, n-C16:0) (LPLIPAL1A160)
   1-hexadecanoyl-sn-glycerol 3-phosphate + H2O => Glycerol 3-phosphate + H+ + Hexadecanoate (n-C16:0)  (cytosol)
   Genes: g.210869.CDS.4660

57. glycerol-3-phosphate acyltransferase (C16:1) (G3PAT161), EC 2.3.1.15
   Glycerol 3-phosphate + cis-hexadec-9-enoyl-[acyl-carrier protein] (n-C16:1) => 1-hexadec-9-enoyl-sn-glycerol 3-phosphate + acyl carrier protein  (cytosol)
   Genes: (g.210869.CDS.32 or g.210869.CDS.3811 or g.210869.CDS.2794) and (g.210869.CDS.1785 or g.210869.CDS.995)

58. 1-hexadec-7-enoyl-sn-glycerol 3-phosphate O-acyltransferase (n-C16:1) (AGPAT161), EC 2.3.1.51
   1-hexadec-9-enoyl-sn-glycerol 3-phosphate + cis-hexadec-9-enoyl-[acyl-carrier protein] (n-C16:1) => acyl carrier protein + 1,2-dihexadec-9-enoyl-sn-glycerol 3-phosphate  (cytosol)
   Genes: g.210869.CDS.3493 or g.210869.CDS.2025

59. CDP-diacylglycerol synthetase (n-C16:1) (DASYN161), EC 2.7.7.41
   CTP + H+ + 1,2-dihexadec-9-enoyl-sn-glycerol 3-phosphate => CDP-1,2-dihexadec-9-enoylglycerol + Diphosphate  (cytosol)
   Genes: g.210869.CDS.2479

60. Phosphatidylglycerol synthase (n-C16:1) (PGSA161), EC 2.7.8.5
   CDP-1,2-dihexadec-9-enoylglycerol + Glycerol 3-phosphate => CMP + H+ + Phosphatidylglycerophosphate (dihexadec-9-enoyl, n-C16:1)  (cytosol)
   Genes: g.210869.CDS.2053

61. Phosphatidylserine syntase (n-C16:1) (PSSA161), EC 2.7.8.8
   CDP-1,2-dihexadec-9-enoylglycerol + L-serine => CMP + H+ + phosphatidylserine (dihexadec-9-enoyl, n-C16:1)  (cytosol)
   Genes: g.210869.CDS.3477 or g.210869.CDS.374

62. Phosphatidylserine decarboxylase (n-C16:1) (PSD161), EC 4.1.1.65
   H+ + phosphatidylserine (dihexadec-9-enoyl, n-C16:1) => CO2 + phosphatidylethanolamine (dihexadec-9enoyl, n-C16:1)  (cytosol)
   Genes: g.210869.CDS.3626

63. Lysophospholipase L1 (2-acylglycerophosphotidate, n-C16:1) (LPLIPAL1A161)
   1-hexadec-9-enoyl-sn-glycerol 3-phosphate + H2O => Glycerol 3-phosphate + H+ + Hexadecenoate (n-C16:1)  (cytosol)
   Genes: g.210869.CDS.4660

64. glycerol-3-phosphate acyltransferase (C18:0) (G3PAT180), EC 2.3.1.15
   Glycerol 3-phosphate + Octadecanoyl-ACP (n-C18:0ACP) => 1-octadecanoyl-sn-glycerol 3-phosphate + acyl carrier protein  (cytosol)
   Genes: (g.210869.CDS.32 or g.210869.CDS.3811 or g.210869.CDS.2794) and (g.210869.CDS.1785 or g.210869.CDS.995)

65. 1-octadecanoyl-sn-glycerol 3-phosphate O-acyltransferase (n-C18:0) (AGPAT180), EC 2.3.1.51
   1-octadecanoyl-sn-glycerol 3-phosphate + Octadecanoyl-ACP (n-C18:0ACP) => acyl carrier protein + 1,2-dioctadecanoyl-sn-glycerol 3-phosphate  (cytosol)
   Genes: g.210869.CDS.2025 or g.210869.CDS.3493

66. Lysophospholipase L1 (2-acylglycerophosphotidate, n-C18:0) (LPLIPAL1A180)
   1-octadecanoyl-sn-glycerol 3-phosphate + H2O => Glycerol 3-phosphate + H+ + octadecanoate (n-C18:0)  (cytosol)
   Genes: g.210869.CDS.4660

67. glycerol-3-phosphate acyltransferase (C18:1) (G3PAT181), EC 2.3.1.15
   Glycerol 3-phosphate + cis-octadec-11-enoyl-[acyl-carrier protein] (n-C18:1) => 1-octadec-11-enoyl-sn-glycerol 3-phosphate + acyl carrier protein  (cytosol)
   Genes: (g.210869.CDS.32 or g.210869.CDS.2794 or g.210869.CDS.3811) and (g.210869.CDS.995 or g.210869.CDS.1785)

68. 1-octadec-7-enoyl-sn-glycerol 3-phosphate O-acyltransferase (n-C18:1) (AGPAT181), EC 2.3.1.51
   1-octadec-11-enoyl-sn-glycerol 3-phosphate + cis-octadec-11-enoyl-[acyl-carrier protein] (n-C18:1) => acyl carrier protein + 1,2-dioctadec-11-enoyl-sn-glycerol 3-phosphate  (cytosol)
   Genes: g.210869.CDS.2025 or g.210869.CDS.3493

69. CDP-diacylglycerol synthetase (n-C18:1) (DASYN181), EC 2.7.7.41
   CTP + H+ + 1,2-dioctadec-11-enoyl-sn-glycerol 3-phosphate => CDP-1,2-dioctadec-11-enoylglycerol + Diphosphate  (cytosol)
   Genes: g.210869.CDS.2479

70. Phosphatidylglycerol synthase (n-C18:1) (PGSA181), EC 2.7.8.5
   CDP-1,2-dioctadec-11-enoylglycerol + Glycerol 3-phosphate => CMP + H+ + Phosphatidylglycerophosphate (dioctadec-11-enoyl, n-C18:1)  (cytosol)
   Genes: g.210869.CDS.2053

71. Phosphatidylserine syntase (n-C18:1) (PSSA181), EC 2.7.8.8
   CDP-1,2-dioctadec-11-enoylglycerol + L-serine => CMP + H+ + phosphatidylserine (dioctadec-11-enoyl, n-C18:1)  (cytosol)
   Genes: g.210869.CDS.374 or g.210869.CDS.3477

72. Phosphatidylserine decarboxylase (n-C18:1) (PSD181), EC 4.1.1.65
   H+ + phosphatidylserine (dioctadec-11-enoyl, n-C18:1) => CO2 + phosphatidylethanolamine (dioctadec-11-enoyl, n-C18:1)  (cytosol)
   Genes: g.210869.CDS.3626

73. Lysophospholipase L1 (2-acylglycerophosphotidate, n-C18:1) (LPLIPAL1A181)
   1-octadec-11-enoyl-sn-glycerol 3-phosphate + H2O => Glycerol 3-phosphate + H+ + octadecenoate (n-C18:1)  (cytosol)
   Genes: g.210869.CDS.4660

74. anteisopentadecanoyl-glycerol-3-phosphate O-acyltransferase (G3PATAI15)
   fa4coa,Anteiso-C15:0 CoA Anteisopentadecanoyl-CoA + Glycerol 3-phosphate + H+ => 1-anteisopentadecanoyl-sn-glycerol 3-phosphate (12-methyl-tetradecanoyl, anteiso-C15) + CoA  (cytosol)
   Genes: (g.210869.CDS.995 or g.210869.CDS.1785) and (g.210869.CDS.3811 or g.210869.CDS.2794 or g.210869.CDS.32)

75. anteisopentadecanoyl-1-acylglycerol-3-phosphate O-acyltransferase (ACOAAGPATAI15)
   1-anteisopentadecanoyl-sn-glycerol 3-phosphate (12-methyl-tetradecanoyl, anteiso-C15) + fa4coa,Anteiso-C15:0 CoA Anteisopentadecanoyl-CoA => CoA + H+ + 1,2-dianteisopentadecanoyl-sn-glycerol 3-phosphate (12-methyl-tetradecanoyl, anteiso-C15)  (cytosol)
   Genes: g.210869.CDS.2025 or g.210869.CDS.3493

76. anteisopentadecanoyl-phosphatidate cytidylyltransferase (DASYNAI15)
   CTP + H+ + 1,2-dianteisopentadecanoyl-sn-glycerol 3-phosphate (12-methyl-tetradecanoyl, anteiso-C15) => CDP-1,2-dianteisopentadecanoylglycerol (12-methyl-tetradecanoyl, anteiso-C15) + Diphosphate  (cytosol)
   Genes: g.210869.CDS.2479

77. anteisopentadecanoyl-CDPdiacylglycerolsn-glycerol-3-phosphate 3-phosphatidyltransferase (PGSAAI15)
   CDP-1,2-dianteisopentadecanoylglycerol (12-methyl-tetradecanoyl, anteiso-C15) + Glycerol 3-phosphate => CMP + H+ + Phosphatidylglycerophosphate (12-methyl-tetradecanoyl, anteiso-C15)  (cytosol)
   Genes: g.210869.CDS.2053

78. anteisopentadecanoyl-CDPdiacylglycerol-serine O-phosphatidyltransferase (PSSAAI15)
   CDP-1,2-dianteisopentadecanoylglycerol (12-methyl-tetradecanoyl, anteiso-C15) + L-serine => CMP + H+ + Phosphatidylserine (12-methyl-tetradecanoyl, anteiso-C15)  (cytosol)
   Genes: g.210869.CDS.3477 or g.210869.CDS.374

79. anteisopentadecanoyl-phosphatidylserine decarboxylase (PSDAI15)
   H+ + Phosphatidylserine (12-methyl-tetradecanoyl, anteiso-C15) => CO2 + Phosphatidylethanolamine (12-methyl-tetradecanoyl, anteiso-C15)  (cytosol)
   Genes: g.210869.CDS.3626

80. anteisoheptadecanoyl-glycerol-3-phosphate O-acyltransferase (G3PATAI17)
   fa12coa,Anteiso-C17:0 CoA Anteisoheptadecanoyl-CoA + Glycerol 3-phosphate => 1-anteisoheptadecanoyl-sn-glycerol 3-phosphate (14-methyl-hexadecanoyl, anteiso-C17) + CoA  (cytosol)
   Genes: (g.210869.CDS.995 or g.210869.CDS.1785) and (g.210869.CDS.2794 or g.210869.CDS.3811 or g.210869.CDS.32)

81. anteisoheptadecanoyl-1-acylglycerol-3-phosphate O-acyltransferase (ACOAAGPATAI17)
   1-anteisoheptadecanoyl-sn-glycerol 3-phosphate (14-methyl-hexadecanoyl, anteiso-C17) + fa12coa,Anteiso-C17:0 CoA Anteisoheptadecanoyl-CoA => CoA + 1,2-dianteisoheptadecanoyl-sn-glycerol 3-phosphate (14-methyl-hexadecanoyl, anteiso-C17)  (cytosol)
   Genes: g.210869.CDS.3493 or g.210869.CDS.2025

82. anteisoheptadecanoyl-phosphatidate cytidylyltransferase (DASYNAI17)
   CTP + H+ + 1,2-dianteisoheptadecanoyl-sn-glycerol 3-phosphate (14-methyl-hexadecanoyl, anteiso-C17) => CDP-1,2-dianteisoheptadecanoylglycerol (14-methyl-hexadecanoyl, anteiso-C17) + Diphosphate  (cytosol)
   Genes: g.210869.CDS.2479

83. anteisoheptadecanoyl-CDPdiacylglycerolsn-glycerol-3-phosphate 3-phosphatidyltransferase (PGSAAI17)
   CDP-1,2-dianteisoheptadecanoylglycerol (14-methyl-hexadecanoyl, anteiso-C17) + Glycerol 3-phosphate => CMP + H+ + Phosphatidylglycerophosphate (14-methyl-hexadecanoyl, anteiso-C17)  (cytosol)
   Genes: g.210869.CDS.2053

84. anteisoheptadecanoyl-Phosphatidylglycerophosphate phosphohydrolase (PGPPAI17)
   H2O + Phosphatidylglycerophosphate (14-methyl-hexadecanoyl, anteiso-C17) => Phosphatidylglycerol (14-methyl-hexadecanoyl, anteiso-C17) + phosphate  (cytosol)
   Genes: unknown gene

85. anteisoheptadecanoyl-CDPdiacylglycerol-serine O-phosphatidyltransferase (PSSAAI17)
   CDP-1,2-dianteisoheptadecanoylglycerol (14-methyl-hexadecanoyl, anteiso-C17) + L-serine => CMP + H+ + Phosphatidylserine (14-methyl-hexadecanoyl, anteiso-C17)  (cytosol)
   Genes: g.210869.CDS.374 or g.210869.CDS.3477

86. anteisoheptadecanoyl-phosphatidylserine decarboxylase (PSDAI17)
   H+ + Phosphatidylserine (14-methyl-hexadecanoyl, anteiso-C17) => CO2 + Phosphatidylethanolamine (14-methyl-hexadecanoyl, anteiso-C17)  (cytosol)
   Genes: g.210869.CDS.3626

87. anteisoheptadecanoyl-phosphatidic acid phosphatase (PAAI17P)
   H2O + 1,2-dianteisoheptadecanoyl-sn-glycerol 3-phosphate (14-methyl-hexadecanoyl, anteiso-C17) => 1,2-Dianteisoheptadecanoyl-sn-glycerol + phosphate  (cytosol)

88. anteisoheptadecanoyl-UDP-glucosyltransferase (monoglucosyl) (AIHDUDPMG)
   1,2-Dianteisoheptadecanoyl-sn-glycerol + UDPglucose <=> H+ + Monoglucosyl-1,2 dianteisoheptadecanoylglycerol + UDP  (cytosol)
   Genes: unknown gene